Metabolic pathways - Vibrio pelagius (part 3 of 8)
KEGG pathway vpg01100
Organism: Vibrio pelagius (Prokaryotes > Bacteria > other Gammaproteobacteria > Vibrio)
Derived from the reference map by orthology, which does not show that the pathway is active here.

[Thiamine biosynthesis, prokaryotes, AIR (+ DXP/tyrosine) => TMP/TPP (module M00127, complete in this genome)]
8. 4-Amino-5-hydroxymethyl-2-methylpyrimidine diphosphate + 2-(2-Carboxy-4-methylthiazol-5-yl)ethyl phosphate <=> Thiamin monophosphate. 4-Amino-5-hydroxymethyl-2-methylpyrimidine diphosphate + 2-(2-Carboxy-4-methylthiazol-5-yl)ethyl phosphate <=> Thiamin monophosphate + Diphosphate + CO2 (R10712, EC 2.5.1.3). Catalysed by thiamine-phosphate pyrophosphorylase: LZI70_07245.
9. Thiamin monophosphate <=> Thiamin diphosphate. ATP + Thiamin monophosphate <=> ADP + Thiamin diphosphate (R00617, EC 2.7.4.16). Catalysed by thiamine-monophosphate kinase: thiL (LZI70_10300).

[Deoxyribonucleotide biosynthesis, ADP/GDP/CDP/UDP => dATP/dGTP/dCTP/dUTP (module M00053, complete in this genome)]
1. ADP <=> dADP. dADP + Thioredoxin disulfide + H2O <=> Thioredoxin + ADP (R02017, EC 1.17.4.1). Catalysed by ribonucleoside-diphosphate reductase alpha chain: nrdA (LZI70_01330); ribonucleoside-diphosphate reductase beta chain: nrdB (LZI70_01335).
2. dADP <=> dATP. ATP + dADP <=> ADP + dATP (R01137, EC 2.7.4.6). Catalysed by nucleoside-diphosphate kinase: ndk (LZI70_04115).
3. New starting compound: GDP <=> dGDP. dGDP + Thioredoxin disulfide + H2O <=> GDP + Thioredoxin (R02019, EC 1.17.4.1). Catalysed by ribonucleoside-diphosphate reductase alpha chain: nrdA; ribonucleoside-diphosphate reductase beta chain: nrdB.
4. dGDP <=> dGTP. ATP + dGDP <=> ADP + dGTP (R01857, EC 2.7.4.6). Catalysed by nucleoside-diphosphate kinase: ndk.
5. New starting compound: CDP <=> dCDP. dCDP + Thioredoxin disulfide + H2O <=> Thioredoxin + CDP (R02024, EC 1.17.4.1). Catalysed by ribonucleoside-diphosphate reductase alpha chain: nrdA; ribonucleoside-diphosphate reductase beta chain: nrdB.
6. dCDP <=> dCTP. ATP + dCDP <=> ADP + dCTP (R02326, EC 2.7.4.6). Catalysed by nucleoside-diphosphate kinase: ndk.
7. New starting compound: UDP <=> dUDP. dUDP + Thioredoxin disulfide + H2O <=> Thioredoxin + UDP (R02018, EC 1.17.4.1). Catalysed by ribonucleoside-diphosphate reductase alpha chain: nrdA; ribonucleoside-diphosphate reductase beta chain: nrdB.
8. dUDP <=> dUTP. ATP + dUDP <=> ADP + dUTP (R02331, EC 2.7.4.6). Catalysed by nucleoside-diphosphate kinase: ndk.

[Gluconeogenesis, oxaloacetate => fructose-6P (module M00003, complete in this genome)]
1. Oxaloacetate <=> Phosphoenolpyruvate. ATP + Oxaloacetate <=> ADP + Phosphoenolpyruvate + CO2 (R00341, EC 4.1.1.49). Catalysed by phosphoenolpyruvate carboxykinase (ATP): pckA (LZI70_06405).
2. Phosphoenolpyruvate <=> 2-Phospho-D-glycerate. 2-Phospho-D-glycerate <=> Phosphoenolpyruvate + H2O (R00658, EC 4.2.1.11). Catalysed by enolase 1/2/3: eno (LZI70_09380).
3. 2-Phospho-D-glycerate <=> 3-Phospho-D-glycerate (R01518, EC 5.4.2.12). Catalysed by 2,3-bisphosphoglycerate-independent phosphoglycerate mutase: gpmM (LZI70_05875).
4. 3-Phospho-D-glycerate <=> 3-Phospho-D-glyceroyl phosphate. ATP + 3-Phospho-D-glycerate <=> ADP + 3-Phospho-D-glyceroyl phosphate (R01512, EC 2.7.2.3). Catalysed by phosphoglycerate kinase: LZI70_09200.
5. 3-Phospho-D-glyceroyl phosphate <=> D-Glyceraldehyde 3-phosphate. D-Glyceraldehyde 3-phosphate + Orthophosphate + NAD+ <=> 3-Phospho-D-glyceroyl phosphate + NADH + H+ (R01061, EC 1.2.1.12). Catalysed by glyceraldehyde 3-phosphate dehydrogenase (phosphorylating): gap (LZI70_11690), LZI70_15050.
6. D-Glyceraldehyde 3-phosphate <=> Glycerone phosphate (R01015, EC 5.3.1.1). Catalysed by triosephosphate isomerase (TIM): tpiA (LZI70_08085).
7. Glycerone phosphate + D-Glyceraldehyde 3-phosphate <=> D-Fructose 1,6-bisphosphate. D-Fructose 1,6-bisphosphate <=> Glycerone phosphate + D-Glyceraldehyde 3-phosphate (R01068, EC 4.1.2.13). Catalysed by fructose-bisphosphate aldolase, class II: fbaA (LZI70_09205).
8. D-Fructose 1,6-bisphosphate <=> D-Fructose 6-phosphate. D-Fructose 1,6-bisphosphate + H2O <=> D-Fructose 6-phosphate + Orthophosphate (R00762, EC 3.1.3.11). Catalysed by fructose-1,6-bisphosphatase II: glpX (LZI70_08110); fructose-1,6-bisphosphatase I: fbp (LZI70_08725).

[Ubiquinone biosynthesis, O2-independent, prokaryotes, chorismate (+ polyprenyl-PP) => ubiquinol (module M00989, complete in this genome)]
1. Chorismate <=> 4-Hydroxybenzoate. Reaction R01302 (LZI70_07640), as in step 1 of module M00117.
2. 4-Hydroxybenzoate + all-trans-Polyprenyl diphosphate <=> 4-Hydroxy-3-polyprenylbenzoate. Reaction R05000 (ubiA), as in step 2 of module M00117.
3. 4-Hydroxy-3-polyprenylbenzoate <=> 2-Polyprenylphenol. Reaction R04985 (ubiD, LZI70_08735), as in step 3 of module M00117.
4. 2-Polyprenylphenol <=> 2-Polyprenyl-6-hydroxyphenol. 2-Polyprenylphenol + Prephenate + Acceptor <=> 2-Polyprenyl-6-hydroxyphenol + Phenylpyruvate + CO2 + Reduced acceptor (R13439, EC 1.97.1.15). Catalysed by 2-(all-trans-polyprenyl)phenol 6-hydroxylase (prephenate) UbiU: LZI70_09985; 2-(all-trans-polyprenyl)phenol 6-hydroxylase (prephenate) UbiV: LZI70_09980.
5. 2-Polyprenyl-6-hydroxyphenol <=> 2-Polyprenyl-6-methoxyphenol. Reaction R08769 (ubiG), as in step 5 of module M00117.
6. 2-Polyprenyl-6-methoxyphenol <=> 2-Methoxy-6-all-trans-polyprenyl-1,4-benzoquinol. 2-Polyprenyl-6-methoxyphenol + Prephenate + Acceptor <=> 2-Methoxy-6-all-trans-polyprenyl-1,4-benzoquinol + Phenylpyruvate + CO2 + Reduced acceptor (R13440, EC 1.97.1.15). Catalysed by 2-(all-trans-polyprenyl)phenol 6-hydroxylase (prephenate) UbiU: LZI70_09985; 2-(all-trans-polyprenyl)phenol 6-hydroxylase (prephenate) UbiV: LZI70_09980.
7. 2-Methoxy-6-all-trans-polyprenyl-1,4-benzoquinol <=> 5-Methoxy-2-methyl-3-(all-trans-polyprenyl)benzene-1,4-diol. Reaction R09737 (ubiE), as in step 7 of module M00117.
8. 5-Methoxy-2-methyl-3-(all-trans-polyprenyl)benzene-1,4-diol <=> 3-Demethylubiquinol. 5-Methoxy-2-methyl-3-(all-trans-polyprenyl)benzene-1,4-diol + Prephenate + Acceptor <=> 3-Demethylubiquinol + Phenylpyruvate + CO2 + Reduced acceptor (R13441, EC 1.97.1.15). Catalysed by 2-(all-trans-polyprenyl)phenol 6-hydroxylase (prephenate) UbiU: LZI70_09985; 2-(all-trans-polyprenyl)phenol 6-hydroxylase (prephenate) UbiV: LZI70_09980.
9. 3-Demethylubiquinol <=> Ubiquinol. Reaction R12657 (ubiG), as in step 9 of module M00117.

[Methylcitrate cycle (module M00982, complete in this genome)]
1. Oxaloacetate + Propanoyl-CoA <=> 2-Methylcitrate. 2-Methylcitrate + CoA <=> Propanoyl-CoA + Oxaloacetate + H2O (R00931, EC 2.3.3.5). Catalysed by 2-methylcitrate synthase: prpC.
2. 2-Methylcitrate <=> 2-Methyl-trans-aconitate. 2-Methylcitrate <=> 2-Methyl-trans-aconitate + H2O (R11263, EC 4.2.1.117). Catalysed by 2-methylcitrate dehydratase (2-methyl-trans-aconitate forming): acnD (LZI70_13710).
3. 2-Methyl-trans-aconitate <=> (Z)-But-2-ene-1,2,3-tricarboxylate (R11264, EC 5.3.3.-). Catalysed by 2-methylaconitate isomerase: prpF (LZI70_13715).
4. (Z)-But-2-ene-1,2,3-tricarboxylate <=> (2S,3R)-3-Hydroxybutane-1,2,3-tricarboxylate. (2S,3R)-3-Hydroxybutane-1,2,3-tricarboxylate <=> (Z)-But-2-ene-1,2,3-tricarboxylate + H2O (R04425, EC 4.2.1.99). Catalysed by aconitate hydratase 2 / 2-methylisocitrate dehydratase: acnB.
5. (2S,3R)-3-Hydroxybutane-1,2,3-tricarboxylate <=> Succinate. (2S,3R)-3-Hydroxybutane-1,2,3-tricarboxylate <=> Pyruvate + Succinate (R00409, EC 4.1.3.30). Catalysed by isocitrate/methylisocitrate lyase: LZI70_18355; methylisocitrate lyase: prpB (LZI70_13700).
6. Succinate <=> Fumarate. Reaction R02164 (sdhA, LZI70_11095, sdhC, sdhD, frdA, LZI70_05815, frdC, frdD), as in step 8 of module M00009.
7. Fumarate <=> (S)-Malate. Reaction R01082 (LZI70_13150, LZI70_08000), as in step 9 of module M00009.
8. (S)-Malate <=> Oxaloacetate. Reaction R00342 (mdh), as in step 10 of module M00009.

[Shikimate pathway, phosphoenolpyruvate + erythrose-4P => chorismate (module M00022, complete in this genome)]
1. Phosphoenolpyruvate + D-Erythrose 4-phosphate <=> 2-Dehydro-3-deoxy-D-arabino-heptonate 7-phosphate. Phosphoenolpyruvate + D-Erythrose 4-phosphate + H2O <=> 2-Dehydro-3-deoxy-D-arabino-heptonate 7-phosphate + Orthophosphate (R01826, EC 2.5.1.54). Catalysed by 3-deoxy-7-phosphoheptulonate synthase: LZI70_00070, LZI70_04385, aroG (LZI70_15210).
2. 2-Dehydro-3-deoxy-D-arabino-heptonate 7-phosphate <=> 3-Dehydroquinate. 2-Dehydro-3-deoxy-D-arabino-heptonate 7-phosphate <=> 3-Dehydroquinate + Orthophosphate (R03083, EC 4.2.3.4). Catalysed by 3-dehydroquinate synthase: aroB (LZI70_08275).
3. 3-Dehydroquinate <=> 3-Dehydroshikimate. 3-Dehydroquinate <=> 3-Dehydroshikimate + H2O (R03084, EC 4.2.1.10). Catalysed by 3-dehydroquinate dehydratase II: aroQ (LZI70_07970).
4. 3-Dehydroshikimate <=> Shikimate. Shikimate + NADP+ <=> 3-Dehydroshikimate + NADPH + H+ (R02413, EC 1.1.1.25). Catalysed by shikimate dehydrogenase: aroE (LZI70_07170).
5. Shikimate <=> Shikimate 3-phosphate. ATP + Shikimate <=> ADP + Shikimate 3-phosphate (R02412, EC 2.7.1.71). Catalysed by shikimate kinase: aroK (LZI70_08270).
6. Shikimate 3-phosphate <=> 5-O-(1-Carboxyvinyl)-3-phosphoshikimate. Phosphoenolpyruvate + Shikimate 3-phosphate <=> Orthophosphate + 5-O-(1-Carboxyvinyl)-3-phosphoshikimate (R03460, EC 2.5.1.19). Catalysed by 3-phosphoshikimate 1-carboxyvinyltransferase: aroA (LZI70_01920).
7. 5-O-(1-Carboxyvinyl)-3-phosphoshikimate <=> Chorismate. 5-O-(1-Carboxyvinyl)-3-phosphoshikimate <=> Chorismate + Orthophosphate (R01714, EC 4.2.3.5). Catalysed by chorismate synthase: aroC (LZI70_11300).

[Pyridoxal phosphate biosynthesis, erythrose-4P => pyridoxal-P (module M00124, complete in this genome)]
1. D-Erythrose 4-phosphate <=> 4-Phospho-D-erythronate. D-Erythrose 4-phosphate + NAD+ + H2O <=> 4-Phospho-D-erythronate + NADH + H+ (R01825, EC 1.2.1.72). Catalysed by D-erythrose 4-phosphate dehydrogenase: epd (LZI70_09195).
2. 4-Phospho-D-erythronate <=> 2-Oxo-3-hydroxy-4-phosphobutanoate. 4-Phospho-D-erythronate + NAD+ <=> 2-Oxo-3-hydroxy-4-phosphobutanoate + NADH + H+ (R04210, EC 1.1.1.290). Catalysed by erythronate-4-phosphate dehydrogenase: LZI70_11335.
3. 2-Oxo-3-hydroxy-4-phosphobutanoate <=> O-Phospho-4-hydroxy-L-threonine. O-Phospho-4-hydroxy-L-threonine + 2-Oxoglutarate <=> 2-Oxo-3-hydroxy-4-phosphobutanoate + L-Glutamate (R05085, EC 2.6.1.52). Catalysed by phosphoserine aminotransferase: serC (LZI70_13055).
4. O-Phospho-4-hydroxy-L-threonine <=> 2-Amino-3-oxo-4-phosphonooxybutyrate. O-Phospho-4-hydroxy-L-threonine + NAD+ <=> 2-Amino-3-oxo-4-phosphonooxybutyrate + NADH + H+ (R05681, EC 1.1.1.262). Catalysed by 4-hydroxythreonine-4-phosphate dehydrogenase: pdxA (LZI70_05165).
5. 2-Amino-3-oxo-4-phosphonooxybutyrate <=> 3-Amino-2-oxopropyl phosphate. 2-Amino-3-oxo-4-phosphonooxybutyrate <=> 3-Amino-2-oxopropyl phosphate + CO2 (R07406, EC 1.1.1.262). Catalysed by 4-hydroxythreonine-4-phosphate dehydrogenase: pdxA.
6. 3-Amino-2-oxopropyl phosphate <=> Pyridoxine phosphate. 3-Amino-2-oxopropyl phosphate + 1-Deoxy-D-xylulose 5-phosphate <=> Pyridoxine phosphate + Orthophosphate + 2 H2O (R05838, EC 2.6.99.2). Catalysed by pyridoxine 5-phosphate synthase: pdxJ (LZI70_09345).
7. Pyridoxine phosphate <=> Pyridoxal phosphate. Pyridoxine phosphate + Oxygen <=> Hydrogen peroxide + Pyridoxal phosphate (R00278, EC 1.4.3.5). Catalysed by pyridoxamine 5'-phosphate oxidase: pdxH (LZI70_19200).

[UDP-MurNAc biosynthesis, Fru-6P => UDP-MurNAc (module M00995, complete in this genome)]
1. D-Fructose 6-phosphate <=> D-Glucosamine 6-phosphate. L-Glutamine + D-Fructose 6-phosphate <=> L-Glutamate + D-Glucosamine 6-phosphate (R00768, EC 2.6.1.16). Catalysed by glutamine---fructose-6-phosphate transaminase (isomerizing): glmS (LZI70_05050).
2. D-Glucosamine 6-phosphate <=> alpha-D-Glucosamine 1-phosphate. alpha-D-Glucosamine 1-phosphate <=> D-Glucosamine 6-phosphate (R02060, EC 5.4.2.10). Catalysed by phosphoglucosamine mutase: glmM (LZI70_09910).
3. alpha-D-Glucosamine 1-phosphate <=> N-Acetyl-alpha-D-glucosamine 1-phosphate. Acetyl-CoA + alpha-D-Glucosamine 1-phosphate <=> CoA + N-Acetyl-alpha-D-glucosamine 1-phosphate (R05332, EC 2.3.1.157). Catalysed by bifunctional UDP-N-acetylglucosamine pyrophosphorylase / glucosamine-1-phosphate N-acetyltransferase: glmU (LZI70_07015).
4. N-Acetyl-alpha-D-glucosamine 1-phosphate <=> UDP-N-acetyl-alpha-D-glucosamine. UTP + N-Acetyl-alpha-D-glucosamine 1-phosphate <=> Diphosphate + UDP-N-acetyl-alpha-D-glucosamine (R00416, EC 2.7.7.23). Catalysed by bifunctional UDP-N-acetylglucosamine pyrophosphorylase / glucosamine-1-phosphate N-acetyltransferase: glmU.
5. UDP-N-acetyl-alpha-D-glucosamine <=> UDP-N-acetyl-3-(1-carboxyvinyl)-D-glucosamine. Phosphoenolpyruvate + UDP-N-acetyl-alpha-D-glucosamine <=> UDP-N-acetyl-3-(1-carboxyvinyl)-D-glucosamine + Orthophosphate (R00660, EC 2.5.1.7). Catalysed by UDP-N-acetylglucosamine 1-carboxyvinyltransferase: murA (LZI70_08855).
6. UDP-N-acetyl-3-(1-carboxyvinyl)-D-glucosamine <=> UDP-N-acetylmuramate. UDP-N-acetylmuramate + NAD+ <=> UDP-N-acetyl-3-(1-carboxyvinyl)-D-glucosamine + NADH + H+ (R03191, EC 1.3.1.98). Catalysed by UDP-N-acetylmuramate dehydrogenase: murB (LZI70_07800). Alternatively: UDP-N-acetylmuramate + NADP+ <=> UDP-N-acetyl-3-(1-carboxyvinyl)-D-glucosamine + NADPH + H+ (R03192, EC 1.3.1.98). Catalysed by UDP-N-acetylmuramate dehydrogenase: murB.

[CMP-8eLeg5Ac7Ac biosynthesis, UDP-GlcNAc => CMP-8eLeg5Ac7Ac (module M01008, complete in this genome)]
1. UDP-N-acetyl-alpha-D-glucosamine <=> UDP-2-acetamido-2,6-dideoxy-beta-L-arabino-hexos-4-ulose. UDP-N-acetyl-alpha-D-glucosamine <=> UDP-2-acetamido-2,6-dideoxy-beta-L-arabino-hexos-4-ulose + H2O (R09697, EC 4.2.1.115). Catalysed by UDP-N-acetylglucosamine 4,6-dehydratase: LZI70_06120.
2. UDP-2-acetamido-2,6-dideoxy-beta-L-arabino-hexos-4-ulose <=> UDP-4-amino-4,6-dideoxy-N-acetyl-beta-L-idosamine. UDP-2-acetamido-2,6-dideoxy-beta-L-arabino-hexos-4-ulose + L-Glutamate <=> UDP-4-amino-4,6-dideoxy-N-acetyl-beta-L-idosamine + 2-Oxoglutarate (R12606, EC 2.6.1.-). Catalysed by UDP-4-amino-4,6-dideoxy-N-acetyl-beta-L-idosamine transaminase / UDP-N-acetylbacillosamine transaminase: LZI70_06115.
3. UDP-4-amino-4,6-dideoxy-N-acetyl-beta-L-idosamine <=> UDP-2,4-diacetamido-2,4,6-trideoxy-beta-L-idose. UDP-4-amino-4,6-dideoxy-N-acetyl-beta-L-idosamine + Acetyl-CoA <=> UDP-2,4-diacetamido-2,4,6-trideoxy-beta-L-idose + CoA (R12561, EC 2.3.1.-). Catalysed by UDP-4-amino-4,6-dideoxy-N-acetyl-beta-L-idosamine acetyltransferase: LZI70_06100.
4. UDP-2,4-diacetamido-2,4,6-trideoxy-beta-L-idose <=> UDP-2,4-diacetamido-2,4,6-trideoxy-beta-L-gulose (R12563, EC 5.1.3.-). Catalysed by UDP-2,4-diacetamido-2,4,6-trideoxy-beta-L-idose 2-epimerase: neuC (LZI70_06110).
5. UDP-2,4-diacetamido-2,4,6-trideoxy-beta-L-gulose <=> 2,4-Diacetamido-2,4,6-trideoxy-beta-L-gulose. UDP-2,4-diacetamido-2,4,6-trideoxy-beta-L-gulose + H2O <=> 2,4-Diacetamido-2,4,6-trideoxy-beta-L-gulose + UDP (R12564, EC 3.6.1.-). Catalysed by UDP-2,4-diacetamido-2,4,6-trideoxy-beta-L-gulopyranose hydrolase / UDP-2-acetamido-4-(D-alanylamino)-2,4,6-trideoxy-alpha-D-mannopyranose hydrolase: LZI70_06095.
6. 2,4-Diacetamido-2,4,6-trideoxy-beta-L-gulose <=> 5,7-Diacetamido-3,5,7,9-tetradeoxy-L-glycero-D-galacto-non-2-ulosonic acid. 2,4-Diacetamido-2,4,6-trideoxy-beta-L-gulose + Phosphoenolpyruvate + H2O <=> 5,7-Diacetamido-3,5,7,9-tetradeoxy-L-glycero-D-galacto-non-2-ulosonic acid + Orthophosphate (R12565, EC 2.5.1.-). Catalysed by 2,4-diacetamido-2,4,6-trideoxy-beta-L-gulose transferase: neuB (LZI70_06105).
7. 5,7-Diacetamido-3,5,7,9-tetradeoxy-L-glycero-D-galacto-non-2-ulosonic acid <=> CMP-5,7-diacetamido-3,5,7,9-tetradeoxy-L-glycero-D-galacto-non-2-ulosonic acid. CTP + 5,7-Diacetamido-3,5,7,9-tetradeoxy-L-glycero-D-galacto-non-2-ulosonic acid <=> CMP-5,7-diacetamido-3,5,7,9-tetradeoxy-L-glycero-D-galacto-non-2-ulosonic acid + Diphosphate (R12568, EC 2.7.7.-). Catalysed by N,N'-diacetyl-8-epilegionaminate cytidylyltransferase: LZI70_06085.

[Tryptophan biosynthesis, chorismate => tryptophan (module M00023, complete in this genome)]
1. Chorismate <=> Anthranilate. Chorismate + Ammonia <=> Anthranilate + Pyruvate + H2O (R00985, EC 4.1.3.27). Catalysed by anthranilate synthase component I: LZI70_01465; anthranilate synthase component II: LZI70_01470. Alternatively: Chorismate + L-Glutamine <=> Anthranilate + Pyruvate + L-Glutamate (R00986, EC 4.1.3.27). Catalysed by anthranilate synthase component I: LZI70_01465; anthranilate synthase component II: LZI70_01470.
2. Anthranilate <=> N-(5-Phospho-D-ribosyl)anthranilate. N-(5-Phospho-D-ribosyl)anthranilate + Diphosphate <=> Anthranilate + 5-Phospho-alpha-D-ribose 1-diphosphate (R01073, EC 2.4.2.18). Catalysed by anthranilate phosphoribosyltransferase: trpD (LZI70_01475).
3. N-(5-Phospho-D-ribosyl)anthranilate <=> 1-(2-Carboxyphenylamino)-1-deoxy-D-ribulose 5-phosphate (R03509, EC 5.3.1.24). Catalysed by indole-3-glycerol phosphate synthase / phosphoribosylanthranilate isomerase: trpCF (LZI70_01480).
4. 1-(2-Carboxyphenylamino)-1-deoxy-D-ribulose 5-phosphate <=> Indoleglycerol phosphate. 1-(2-Carboxyphenylamino)-1-deoxy-D-ribulose 5-phosphate <=> Indoleglycerol phosphate + CO2 + H2O (R03508, EC 4.1.1.48). Catalysed by indole-3-glycerol phosphate synthase / phosphoribosylanthranilate isomerase: trpCF.
5. Indoleglycerol phosphate <=> L-Tryptophan. L-Serine + Indoleglycerol phosphate <=> L-Tryptophan + D-Glyceraldehyde 3-phosphate + H2O (R02722, EC 4.2.1.20). Catalysed by tryptophan synthase alpha chain: trpA (LZI70_01490); tryptophan synthase beta chain: trpB (LZI70_01485).

[De novo pyrimidine biosynthesis, glutamine (+ PRPP) => UMP (module M00051, complete in this genome)]
1. L-Glutamine <=> Carbamoyl phosphate. 2 ATP + L-Glutamine + HCO3- + H2O <=> 2 ADP + Orthophosphate + L-Glutamate + Carbamoyl phosphate (R00575, EC 6.3.5.5). Catalysed by carbamoyl-phosphate synthase large subunit: carB (LZI70_04715); carbamoyl-phosphate synthase small subunit: carA (LZI70_04720).
2. Carbamoyl phosphate <=> N-Carbamoyl-L-aspartate. Carbamoyl phosphate + L-Aspartate <=> Orthophosphate + N-Carbamoyl-L-aspartate (R01397, EC 2.1.3.2). Catalysed by aspartate carbamoyltransferase catalytic subunit: pyrB (LZI70_08875); aspartate carbamoyltransferase regulatory subunit: pyrI (LZI70_08870).
3. N-Carbamoyl-L-aspartate <=> (S)-Dihydroorotate. (S)-Dihydroorotate + H2O <=> N-Carbamoyl-L-aspartate (R01993, EC 3.5.2.3). Catalysed by dihydroorotase: pyrC (LZI70_18330).
4. (S)-Dihydroorotate <=> Orotate. (S)-Dihydroorotate + Quinone <=> Orotate + Hydroquinone (R01868, EC 1.3.5.2). Catalysed by dihydroorotate dehydrogenase: pyrD (LZI70_00145).
5. Orotate + 5-Phospho-alpha-D-ribose 1-diphosphate <=> Orotidine 5'-phosphate. Orotidine 5'-phosphate + Diphosphate <=> Orotate + 5-Phospho-alpha-D-ribose 1-diphosphate (R01870, EC 2.4.2.10). Catalysed by orotate phosphoribosyltransferase: pyrE (LZI70_06220).
6. Orotidine 5'-phosphate <=> UMP. Orotidine 5'-phosphate <=> UMP + CO2 (R00965, EC 4.1.1.23). Catalysed by orotidine-5'-phosphate decarboxylase: pyrF (LZI70_12325).

[Glyoxylate cycle (module M00012, complete in this genome)]
1. Acetyl-CoA + Oxaloacetate <=> Citrate. Reaction R00351 (LZI70_11075, prpC), as in step 1 of module M00009.
2. Citrate <=> cis-Aconitate. Reaction R01325 (acnB), as in step 2 of module M00009.
3. cis-Aconitate <=> Isocitrate. Reaction R01900 (acnB), as in step 2 of module M00009.
4. Isocitrate <=> Glyoxylate. Isocitrate <=> Succinate + Glyoxylate (R00479, EC 4.1.3.1). Catalysed by isocitrate/methylisocitrate lyase: LZI70_18355.
5. Acetyl-CoA + Glyoxylate <=> (S)-Malate. (S)-Malate + CoA <=> Acetyl-CoA + H2O + Glyoxylate (R00472, EC 2.3.3.9). Catalysed by malate synthase: LZI70_18345.
6. (S)-Malate <=> Oxaloacetate. Reaction R00342 (mdh), as in step 10 of module M00009.

[Adenine ribonucleotide degradation, AMP => Urate (module M00958, complete in this genome)]
1. AMP <=> IMP. Reaction R00181. No gene is listed for this step.
2. IMP <=> Inosine. IMP + H2O <=> Inosine + Orthophosphate (R01126, EC 3.1.3.5). Catalysed by 5'-nucleotidase: LZI70_16885; 5'/3'-nucleotidase: surE (LZI70_09405); 5'-nucleotidase / UDP-sugar diphosphatase: ushA (LZI70_03230).
3. From the substrate of step 1: AMP <=> Adenosine. AMP + H2O <=> Adenosine + Orthophosphate (R00183, EC 3.1.3.5). Catalysed by 5'-nucleotidase: LZI70_16885; 5'/3'-nucleotidase: surE; 5'-nucleotidase / UDP-sugar diphosphatase: ushA.
4. Adenosine <=> Inosine. Adenosine + H2O <=> Inosine + Ammonia (R01560, EC 3.5.4.4). Catalysed by adenosine deaminase: LZI70_18935; purine-nucleoside/S-methyl-5'-thioadenosine phosphorylase / adenosine deaminase: pgeF (LZI70_04325).
5. Inosine <=> Hypoxanthine. Inosine + Orthophosphate <=> Hypoxanthine + alpha-D-Ribose 1-phosphate (R01863, EC 2.4.2.1). Catalysed by purine-nucleoside phosphorylase: deoD (LZI70_10060), deoD (LZI70_18530); purine-nucleoside/S-methyl-5'-thioadenosine phosphorylase / adenosine deaminase: pgeF; purine/pyrimidine-nucleoside phosphorylase: LZI70_14170.
6. Hypoxanthine <=> Xanthine. Hypoxanthine + NAD+ + H2O <=> Xanthine + NADH + H+ (R01768, EC 1.17.1.4). Catalysed by xanthine dehydrogenase small subunit: xdhA (LZI70_14395); xanthine dehydrogenase large subunit: xdhB (LZI70_14390).
7. Xanthine <=> Urate. Xanthine + NAD+ + H2O <=> Urate + NADH + H+ (R02103, EC 1.17.1.4). Catalysed by xanthine dehydrogenase small subunit: xdhA; xanthine dehydrogenase large subunit: xdhB.

[Ornithine biosynthesis, glutamate => ornithine (module M00028, complete in this genome)]
1. L-Glutamate <=> N-Acetyl-L-glutamate. Acetyl-CoA + L-Glutamate <=> CoA + N-Acetyl-L-glutamate (R00259, EC 2.3.1.1). Catalysed by argininosuccinate lyase / amino-acid N-acetyltransferase: argH (LZI70_08215); amino-acid N-acetyltransferase: argA (LZI70_03620); N-acetylglutamate synthase: LZI70_19515.
2. N-Acetyl-L-glutamate <=> N-Acetyl-L-glutamate 5-phosphate. ATP + N-Acetyl-L-glutamate <=> ADP + N-Acetyl-L-glutamate 5-phosphate (R02649, EC 2.7.2.8). Catalysed by acetylglutamate kinase: argB (LZI70_08205).
3. N-Acetyl-L-glutamate 5-phosphate <=> N-Acetyl-L-glutamate 5-semialdehyde. N-Acetyl-L-glutamate 5-semialdehyde + Orthophosphate + NADP+ <=> N-Acetyl-L-glutamate 5-phosphate + NADPH + H+ (R03443, EC 1.2.1.38). Catalysed by N-acetyl-gamma-glutamyl-phosphate reductase: argC (LZI70_08200).
4. N-Acetyl-L-glutamate 5-semialdehyde <=> N-Acetylornithine. N-Acetylornithine + 2-Oxoglutarate <=> N-Acetyl-L-glutamate 5-semialdehyde + L-Glutamate (R02283, EC 2.6.1.11). Catalysed by acetylornithine/N-succinyldiaminopimelate aminotransferase: LZI70_08315.
5. N-Acetylornithine <=> L-Ornithine. N-Acetylornithine + H2O <=> Acetate + L-Ornithine (R00669, EC 3.5.1.16). Catalysed by acetylornithine deacetylase: argE (LZI70_08195).

[Guanine ribonucleotide biosynthesis, IMP => GDP,GTP (module M00050, complete in this genome)]
1. IMP <=> Xanthosine 5'-phosphate. IMP + NAD+ + H2O <=> Xanthosine 5'-phosphate + NADH + H+ (R01130, EC 1.1.1.205). Catalysed by IMP dehydrogenase: guaB (LZI70_03995).
2. Xanthosine 5'-phosphate <=> GMP. ATP + Xanthosine 5'-phosphate + Ammonia <=> AMP + Diphosphate + GMP (R01230, EC 6.3.5.2). Catalysed by GMP synthase (glutamine-hydrolysing): guaA (LZI70_03990). Alternatively: ATP + Xanthosine 5'-phosphate + L-Glutamine + H2O <=> AMP + Diphosphate + GMP + L-Glutamate (R01231, EC 6.3.5.2). Catalysed by GMP synthase (glutamine-hydrolysing): guaA.
3. GMP <=> GDP. ATP + GMP <=> ADP + GDP (R00332, EC 2.7.4.8). Catalysed by guanylate kinase: gmk (LZI70_06260).
4. GDP <=> GTP. ATP + GDP <=> ADP + GTP (R00330, EC 2.7.4.6). Catalysed by nucleoside-diphosphate kinase: ndk.

[Pyrimidine ribonucleotide biosynthesis, UMP => UDP/UTP,CDP/CTP (module M00052, complete in this genome)]
1. UMP <=> UDP. ATP + UMP <=> ADP + UDP (R00158, EC 2.7.4.22). Catalysed by uridylate kinase: pyrH (LZI70_10580).
2. UDP <=> UTP. ATP + UDP <=> ADP + UTP (R00156, EC 2.7.4.6). Catalysed by nucleoside-diphosphate kinase: ndk.
3. UTP <=> CTP. ATP + UTP + Ammonia <=> ADP + Orthophosphate + CTP (R00571, EC 6.3.4.2). Catalysed by CTP synthase: LZI70_09375. Alternatively: ATP + UTP + L-Glutamine + H2O <=> ADP + Orthophosphate + CTP + L-Glutamate (R00573, EC 6.3.4.2). Catalysed by CTP synthase: LZI70_09375.
4. CTP <=> CDP. ATP + CDP <=> ADP + CTP (R00570, EC 2.7.4.6). Catalysed by nucleoside-diphosphate kinase: ndk.

[Ectoine biosynthesis, aspartate => ectoine (module M00033, complete in this genome)]
1. L-Aspartate <=> 4-Phospho-L-aspartate. Reaction R00480 (lysC, LZI70_09450, LZI70_19895, LZI70_20260, thrA, LZI70_08175), as in step 1 of module M00016.
2. 4-Phospho-L-aspartate <=> L-Aspartate 4-semialdehyde. Reaction R02291 (LZI70_11340, asd), as in step 2 of module M00016.
3. L-Aspartate 4-semialdehyde <=> L-2,4-Diaminobutanoate. L-Glutamate + L-Aspartate 4-semialdehyde <=> 2-Oxoglutarate + L-2,4-Diaminobutanoate (R06977, EC 2.6.1.76). Catalysed by diaminobutyrate-2-oxoglutarate transaminase: LZI70_01380, ectB (LZI70_20270).
4. L-2,4-Diaminobutanoate <=> N(gamma)-Acetyldiaminobutyrate. L-2,4-Diaminobutanoate + Acetyl-CoA <=> N(gamma)-Acetyldiaminobutyrate + CoA (R06978, EC 2.3.1.178). Catalysed by L-2,4-diaminobutyric acid acetyltransferase: ectA (LZI70_20275).
5. N(gamma)-Acetyldiaminobutyrate <=> Ectoine. N(gamma)-Acetyldiaminobutyrate <=> H2O + Ectoine (R06979, EC 4.2.1.108). Catalysed by L-ectoine synthase: LZI70_20265.

[ADP-LDmanHep biosynthesis, sedoheptulose-7P => ADP-LDmanHep (module M00064, complete in this genome)]
1. Sedoheptulose 7-phosphate <=> D-glycero-beta-D-manno-Heptose 7-phosphate (R05645, EC 5.3.1.28). Catalysed by D-sedoheptulose 7-phosphate isomerase: lpcA (LZI70_10715).
2. D-glycero-beta-D-manno-Heptose 7-phosphate <=> D-glycero-beta-D-manno-Heptose 1,7-bisphosphate. ATP + D-glycero-beta-D-manno-Heptose 7-phosphate <=> ADP + D-glycero-beta-D-manno-Heptose 1,7-bisphosphate (R05646, EC 2.7.1.167). Catalysed by D-beta-D-heptose 7-phosphate kinase / D-beta-D-heptose 1-phosphate adenosyltransferase: hldE (LZI70_04930).
3. D-glycero-beta-D-manno-Heptose 1,7-bisphosphate <=> D-glycero-beta-D-manno-Heptose 1-phosphate. D-glycero-beta-D-manno-Heptose 1,7-bisphosphate + H2O <=> D-glycero-beta-D-manno-Heptose 1-phosphate + Orthophosphate (R05647, EC 3.1.3.82). Catalysed by D-glycero-D-manno-heptose 1,7-bisphosphate phosphatase: gmhB (LZI70_10430).
4. D-glycero-beta-D-manno-Heptose 1-phosphate <=> ADP-D-glycero-beta-D-manno-heptose. ATP + D-glycero-beta-D-manno-Heptose 1-phosphate <=> Diphosphate + ADP-D-glycero-beta-D-manno-heptose (R05644, EC 2.7.7.70). Catalysed by D-beta-D-heptose 7-phosphate kinase / D-beta-D-heptose 1-phosphate adenosyltransferase: hldE.
5. ADP-D-glycero-beta-D-manno-heptose <=> ADP-L-glycero-beta-D-manno-heptose (R05176, EC 5.1.3.20). Catalysed by ADP-L-glycero-D-manno-heptose 6-epimerase: rfaD (LZI70_06020).

[Tyrosine degradation, tyrosine => homogentisate (module M00044, complete in this genome)]
1. L-Tyrosine <=> 3-(4-Hydroxyphenyl)pyruvate. L-Tyrosine + 2-Oxoglutarate <=> 3-(4-Hydroxyphenyl)pyruvate + L-Glutamate (R00734, EC 2.6.1.1, 2.6.1.57, 2.6.1.9). Catalysed by aspartate aminotransferase: LZI70_16530; histidinol-phosphate aminotransferase: hisC; aromatic-amino-acid transaminase: LZI70_13075.
2. 3-(4-Hydroxyphenyl)pyruvate <=> Homogentisate. 3-(4-Hydroxyphenyl)pyruvate + Oxygen <=> Homogentisate + CO2 (R02521, EC 1.13.11.27). Catalysed by 4-hydroxyphenylpyruvate dioxygenase: hppD (LZI70_13810), hppD (LZI70_19295).
3. Homogentisate <=> 4-Maleylacetoacetate. Homogentisate + Oxygen <=> 4-Maleylacetoacetate (R02519, EC 1.13.11.5). Catalysed by homogentisate 1,2-dioxygenase: LZI70_13815, LZI70_19300.
4. 4-Maleylacetoacetate <=> 4-Fumarylacetoacetate (R03181, EC 5.2.1.2). Catalysed by maleylacetoacetate isomerase: maiA (LZI70_13825).
5. 4-Fumarylacetoacetate <=> Acetoacetate + Fumarate. Acetoacetate + Fumarate <=> 4-Fumarylacetoacetate + H2O (R01364, EC 3.7.1.2). Catalysed by fumarylacetoacetate (FAA) hydrolase: LZI70_13820.

[NAD biosynthesis, aspartate => quinolinate => NAD (module M00115, complete in this genome)]
1. L-Aspartate <=> Iminoaspartate. L-Aspartate + Oxygen <=> Iminoaspartate + Hydrogen peroxide (R00481, EC 1.4.3.16). Catalysed by L-aspartate oxidase: nadB (LZI70_09295).
2. Iminoaspartate <=> Quinolinate. Quinolinate + 2 H2O + Orthophosphate <=> Iminoaspartate + Glycerone phosphate (R04292, EC 2.5.1.72). Catalysed by quinolinate synthase: nadA (LZI70_01720).
3. Quinolinate <=> Nicotinate D-ribonucleotide. Nicotinate D-ribonucleotide + Diphosphate + CO2 <=> Quinolinate + 5-Phospho-alpha-D-ribose 1-diphosphate (R03348, EC 2.4.2.19). Catalysed by nicotinate-nucleotide pyrophosphorylase (carboxylating): nadC (LZI70_09625).
4. Nicotinate D-ribonucleotide <=> Deamino-NAD+. ATP + Nicotinate D-ribonucleotide <=> Diphosphate + Deamino-NAD+ (R03005, EC 2.7.7.18). Catalysed by nicotinate-nucleotide adenylyltransferase: LZI70_18310.
5. Deamino-NAD+ <=> NAD+. ATP + Deamino-NAD+ + Ammonia <=> AMP + Diphosphate + NAD+ (R00189, EC 6.3.1.5). Catalysed by NAD+ synthase: nadE (LZI70_18315).

[Coenzyme A biosynthesis, pantothenate => CoA (module M00120, complete in this genome)]
1. Pantothenate <=> D-4'-Phosphopantothenate. ATP + Pantothenate <=> ADP + D-4'-Phosphopantothenate (R03018, EC 2.7.1.33). Catalysed by type I pantothenate kinase: coaA (LZI70_07810).
2. D-4'-Phosphopantothenate <=> (R)-4'-Phosphopantothenoyl-L-cysteine. CTP + D-4'-Phosphopantothenate + L-Cysteine <=> CMP + Diphosphate + (R)-4'-Phosphopantothenoyl-L-cysteine (R04231, EC 6.3.2.5). Catalysed by phosphopantothenoylcysteine decarboxylase / phosphopantothenate---cysteine ligase: coaBC (LZI70_06205).
3. (R)-4'-Phosphopantothenoyl-L-cysteine <=> Pantetheine 4'-phosphate. (R)-4'-Phosphopantothenoyl-L-cysteine <=> Pantetheine 4'-phosphate + CO2 (R03269, EC 4.1.1.36). Catalysed by phosphopantothenoylcysteine decarboxylase / phosphopantothenate---cysteine ligase: coaBC.
4. Pantetheine 4'-phosphate <=> Dephospho-CoA. ATP + Pantetheine 4'-phosphate <=> Diphosphate + Dephospho-CoA (R03035, EC 2.7.7.3). Catalysed by pantetheine-phosphate adenylyltransferase: coaD (LZI70_06160).
5. Dephospho-CoA <=> CoA. ATP + Dephospho-CoA <=> ADP + CoA (R00130, EC 2.7.1.24). Catalysed by dephospho-CoA kinase: coaE (LZI70_09600).

[Biotin biosynthesis, pimeloyl-ACP/CoA => biotin (module M00123, complete in this genome)]
1. Pimeloyl-[acyl-carrier protein] <=> 8-Amino-7-oxononanoate. Pimeloyl-[acyl-carrier protein] + L-Alanine <=> 8-Amino-7-oxononanoate + Acyl-carrier protein + CO2 (R10124, EC 2.3.1.47). Catalysed by 8-amino-7-oxononanoate synthase: bioF (LZI70_12425).
2. New starting compound: Pimeloyl-CoA <=> 8-Amino-7-oxononanoate. Pimeloyl-CoA + L-Alanine <=> 8-Amino-7-oxononanoate + CoA + CO2 (R03210, EC 2.3.1.47). Catalysed by 8-amino-7-oxononanoate synthase: bioF.
3. 8-Amino-7-oxononanoate <=> 7,8-Diaminononanoate. S-Adenosyl-L-methionine + 8-Amino-7-oxononanoate <=> S-Adenosyl-4-methylthio-2-oxobutanoate + 7,8-Diaminononanoate (R03231, EC 2.6.1.62). Catalysed by adenosylmethionine---8-amino-7-oxononanoate aminotransferase: bioA (LZI70_12415).
4. 7,8-Diaminononanoate <=> Dethiobiotin. ATP + 7,8-Diaminononanoate + CO2 <=> ADP + Orthophosphate + Dethiobiotin (R03182, EC 6.3.3.3). Catalysed by dethiobiotin synthetase: bioD (LZI70_12435).
